One subsystem of Lactobacillus sp. HMSC073D04 (Tjmoutinho/Lactobacillus), a genome-scale metabolic model of Lactobacillus sp. HMSC073D04: 111 reactions and 118 genes.
The model file names no subsystems; reactions are grouped by the subsystem or pathway that their identifiers have in BiGG, VMH, KEGG or MetaCyc, so a group may be only a fragment of its pathway.

1. hydrogenase (ubiquinone-8: 2 protons), EC 1.18.99.1
   2 H+ [cytosol] + H2 [cytosol] + Ubiquinone-8 [cytosol] -> 2 H+ [extracellular] + Ubiquinol-8 [cytosol]
   Genes: 1739528_._3_._peg_._291 or 1739528_._3_._peg_._292 or 1739528_._3_._peg_._584

2. L-methionine R-oxide transport via ABC system
   H2O [cytosol] + ATP [cytosol] + L-methionine R-oxide [extracellular] -> ADP [cytosol] + Phosphate [cytosol] + H+ [cytosol] + L-methionine R-oxide [cytosol]
   Genes: (1739528_._3_._peg_._2419 or 1739528_._3_._peg_._2421 or 1739528_._3_._peg_._259 or 1739528_._3_._peg_._414) and 1739528_._3_._peg_._2423

3. Lead (Pb+2) ABC transporter
   H2O [cytosol] + ATP [cytosol] + Pb [cytosol] -> ADP [cytosol] + Phosphate [cytosol] + H+ [cytosol] + Pb [extracellular]
   Genes: 1739528_._3_._peg_._2010 or 1739528_._3_._peg_._2200 or 1739528_._3_._peg_._348

4. glycine transport in/out via proton symport, EC 2.A.3.1.-
   Glycine [extracellular] + H+ [extracellular] <-> Glycine [cytosol] + H+ [cytosol]
   Genes: 1739528_._3_._peg_._1000

5. oligopeptide-transporting ATPase, EC 3.6.3.23, 3.A.1.5.-
   H2O [cytosol] + ATP [cytosol] + L-alanylglycine [extracellular] -> ADP [cytosol] + Phosphate [cytosol] + H+ [cytosol] + L-alanylglycine [cytosol]
   Genes: (1739528_._3_._peg_._1152 or 1739528_._3_._peg_._1858 or 1739528_._3_._peg_._665) or (1739528_._3_._peg_._1155 or 1739528_._3_._peg_._1856 or 1739528_._3_._peg_._667) or (1739528_._3_._peg_._1153 or 1739528_._3_._peg_._1859 or 1739528_._3_._peg_._666) or (1739528_._3_._peg_._103 or 1739528_._3_._peg_._1855 or 1739528_._3_._peg_._2263 or 1739528_._3_._peg_._2449 or 1739528_._3_._peg_._669 or 1739528_._3_._peg_._755)

6. Dipeptide transport via ABC system (ala-thr), EC 3.A.1.5.-
   H2O [cytosol] + ATP [cytosol] + ala-L-Thr-L [extracellular] -> ADP [cytosol] + Phosphate [cytosol] + H+ [cytosol] + ala-L-Thr-L [cytosol]
   Genes: (1739528_._3_._peg_._1152 or 1739528_._3_._peg_._1858 or 1739528_._3_._peg_._665) or (1739528_._3_._peg_._1155 or 1739528_._3_._peg_._1856 or 1739528_._3_._peg_._667) or (1739528_._3_._peg_._1153 or 1739528_._3_._peg_._1859 or 1739528_._3_._peg_._666) or (1739528_._3_._peg_._103 or 1739528_._3_._peg_._1855 or 1739528_._3_._peg_._2263 or 1739528_._3_._peg_._2449 or 1739528_._3_._peg_._669 or 1739528_._3_._peg_._755)

7. Dipeptide transport via ABC system (ala-glu), EC 3.A.1.5.-
   H2O [cytosol] + ATP [cytosol] + ala-L-glu-L [extracellular] -> ADP [cytosol] + Phosphate [cytosol] + H+ [cytosol] + ala-L-glu-L [cytosol]
   Genes: (1739528_._3_._peg_._1152 or 1739528_._3_._peg_._1858 or 1739528_._3_._peg_._665) or (1739528_._3_._peg_._1155 or 1739528_._3_._peg_._1856 or 1739528_._3_._peg_._667) or (1739528_._3_._peg_._1153 or 1739528_._3_._peg_._1859 or 1739528_._3_._peg_._666) or (1739528_._3_._peg_._103 or 1739528_._3_._peg_._1855 or 1739528_._3_._peg_._2263 or 1739528_._3_._peg_._2449 or 1739528_._3_._peg_._669 or 1739528_._3_._peg_._755)

8. salicin transport via PEP:Pyr PTS
   Phosphoenolpyruvate [cytosol] + Salicin [extracellular] <-> Pyruvate [cytosol] + Salicin-6P [cytosol]
   Genes: (1739528_._3_._peg_._2089 or 1739528_._3_._peg_._232 or 1739528_._3_._peg_._601) and (1739528_._3_._peg_._2089 or 1739528_._3_._peg_._232 or 1739528_._3_._peg_._601) and (1739528_._3_._peg_._2089 or 1739528_._3_._peg_._232 or 1739528_._3_._peg_._601) and 1739528_._3_._peg_._855

9. D-glucosamine transport via PEP:Pyr PTS
   Phosphoenolpyruvate [cytosol] + GLUM [extracellular] <-> Pyruvate [cytosol] + D-Glucosamine phosphate [cytosol]
   Genes: 1739528_._3_._peg_._855

10. D-fructose transport via PEP:Pyr PTS
   Phosphoenolpyruvate [cytosol] + D-Fructose [extracellular] <-> Pyruvate [cytosol] + D-fructose-1-phosphate [cytosol]
   Genes: 1739528_._3_._peg_._2581 and 1739528_._3_._peg_._2581 and 1739528_._3_._peg_._2581 and 1739528_._3_._peg_._855

11. mannitol transport via PEP:Pyr PTS
   Phosphoenolpyruvate [cytosol] + D-Mannitol [extracellular] <-> Pyruvate [cytosol] + D-mannitol-1-phosphate [cytosol]
   Genes: 1739528_._3_._peg_._2095 and 1739528_._3_._peg_._2097 and 1739528_._3_._peg_._2097 and 1739528_._3_._peg_._855

12. maltose transport via PEP:Pyr PTS
   Phosphoenolpyruvate [cytosol] + Maltose [extracellular] <-> Pyruvate [cytosol] + maltose-6-phosphate [cytosol]
   Genes: 1739528_._3_._peg_._1457 and 1739528_._3_._peg_._1457 and 1739528_._3_._peg_._855

13. sucrose transport via PEP:Pyr PTS
   Phosphoenolpyruvate [cytosol] + Sucrose [extracellular] <-> Pyruvate [cytosol] + 6-Phosphosucrose [cytosol]
   Genes: 1739528_._3_._peg_._2128 and 1739528_._3_._peg_._2128 and 1739528_._3_._peg_._855

14. Galactitol transport via PEP:Pyr PTS
   Phosphoenolpyruvate [cytosol] + Dulcose [extracellular] <-> Pyruvate [cytosol] + Galactitol 1-phosphate [cytosol]
   Genes: (1739528_._3_._peg_._1512 or 1739528_._3_._peg_._802) and 1739528_._3_._peg_._1513 and 1739528_._3_._peg_._161 and 1739528_._3_._peg_._855

15. N-Acetyl-D-glucosamine transport via PEP:Pyr PTS
   Phosphoenolpyruvate [cytosol] + N-Acetyl-D-glucosamine [extracellular] <-> Pyruvate [cytosol] + N-Acetyl-D-glucosamine 6-phosphate [cytosol]
   Genes: 1739528_._3_._peg_._855

16. arbutin transport via PEP:Pyr PTS
   Phosphoenolpyruvate [cytosol] + Ursin [extracellular] <-> Pyruvate [cytosol] + Arbutin-6P [cytosol]
   Genes: (1739528_._3_._peg_._2089 or 1739528_._3_._peg_._232 or 1739528_._3_._peg_._601) and (1739528_._3_._peg_._2089 or 1739528_._3_._peg_._232 or 1739528_._3_._peg_._601) and (1739528_._3_._peg_._2089 or 1739528_._3_._peg_._232 or 1739528_._3_._peg_._601) and 1739528_._3_._peg_._855

17. Lactose transport via PEP:Pyr PTS
   Phosphoenolpyruvate [cytosol] + LACT [extracellular] <-> Pyruvate [cytosol] + Lactose-6-phosphate [cytosol]
   Genes: (1739528_._3_._peg_._252 or 1739528_._3_._peg_._2835 or 1739528_._3_._peg_._74) or (1739528_._3_._peg_._254 or 1739528_._3_._peg_._2837 or 1739528_._3_._peg_._76) or (1739528_._3_._peg_._252 or 1739528_._3_._peg_._2835 or 1739528_._3_._peg_._74)

18. D-sorbitol transport via PEP:Pyr PTS
   Phosphoenolpyruvate [cytosol] + Sorbitol [extracellular] <-> Pyruvate [cytosol] + Sorbitol 6-phosphate [cytosol]
   Genes: 1739528_._3_._peg_._838 and 1739528_._3_._peg_._840 and 1739528_._3_._peg_._855

19. D-mannose transport via PEP:Pyr PTS
   Phosphoenolpyruvate [cytosol] + D-Mannose [extracellular] <-> Pyruvate [cytosol] + D-mannose-6-phosphate [cytosol]
   Genes: 1739528_._3_._peg_._718 or ((1739528_._3_._peg_._716 or 1739528_._3_._peg_._809) and (1739528_._3_._peg_._716 or 1739528_._3_._peg_._809) and 1739528_._3_._peg_._717 and 1739528_._3_._peg_._855)

20. D-glucose transport via PEP:Pyr PTS
   D-Glucose [extracellular] + Phosphoenolpyruvate [cytosol] <-> Pyruvate [cytosol] + D-glucose-6-phosphate [cytosol]
   Genes: 1739528_._3_._peg_._855 or (1739528_._3_._peg_._1457 and 1739528_._3_._peg_._1457)

21. trehalose transport via PEP:Pyr PTS
   Phosphoenolpyruvate [cytosol] + TRHL [extracellular] <-> Pyruvate [cytosol] + Trehalose 6-phosphate [cytosol]
   Genes: 1739528_._3_._peg_._2049 and 1739528_._3_._peg_._2049 and 1739528_._3_._peg_._855

22. cellobiose transport via PEP:Pyr PTS
   Phosphoenolpyruvate [cytosol] + CELB [extracellular] <-> Pyruvate [cytosol] + cellobiose 6-phoshate [cytosol]
   Genes: ((1739528_._3_._peg_._1503 or 1739528_._3_._peg_._183 or 1739528_._3_._peg_._2226 or 1739528_._3_._peg_._457 or 1739528_._3_._peg_._681 or 1739528_._3_._peg_._733) and (1739528_._3_._peg_._1509 or 1739528_._3_._peg_._2224 or 1739528_._3_._peg_._456 or 1739528_._3_._peg_._677 or 1739528_._3_._peg_._730)) or (1739528_._3_._peg_._1508 or 1739528_._3_._peg_._181 or 1739528_._3_._peg_._2223 or 1739528_._3_._peg_._458 or 1739528_._3_._peg_._539 or 1739528_._3_._peg_._731)

23. Cadmium-translocating P-type ATPase, EC 3.6.3.3, 3.6.3.46, 3.A.3.-.-
   H2O [cytosol] + ATP [cytosol] + Cd2+ [cytosol] -> ADP [cytosol] + Phosphate [cytosol] + H+ [cytosol] + Cd2+ [extracellular]
   Genes: 1739528_._3_._peg_._2010 or 1739528_._3_._peg_._2200 or 1739528_._3_._peg_._348

24. ATP phosphohydrolase (glycerol-3-phosphate-importing), EC 3.6.3.20, 7.6.2.j
   H2O [cytosol] + ATP [cytosol] + Glycerol-3-phosphate [extracellular] -> ADP [cytosol] + Phosphate [cytosol] + H+ [cytosol] + Glycerol-3-phosphate [cytosol]
   Genes: 1739528_._3_._peg_._786 or 1739528_._3_._peg_._788 or 1739528_._3_._peg_._787

25. H2Ot5
   H2O [cytosol] -> H2O [extracellular]

26. oligopeptide-transporting ATPase, EC 3.6.3.23, 3.A.1.5.-
   H2O [cytosol] + ATP [cytosol] + Cys-Gly [extracellular] -> ADP [cytosol] + Phosphate [cytosol] + H+ [cytosol] + Cys-Gly [cytosol]
   Genes: (1739528_._3_._peg_._1152 or 1739528_._3_._peg_._1858 or 1739528_._3_._peg_._665) or (1739528_._3_._peg_._1155 or 1739528_._3_._peg_._1856 or 1739528_._3_._peg_._667) or (1739528_._3_._peg_._1153 or 1739528_._3_._peg_._1859 or 1739528_._3_._peg_._666) or (1739528_._3_._peg_._103 or 1739528_._3_._peg_._1855 or 1739528_._3_._peg_._2263 or 1739528_._3_._peg_._2449 or 1739528_._3_._peg_._669 or 1739528_._3_._peg_._755)

27. D-gluconate transport via proton symport, reversible
   H+ [extracellular] + GLCN [extracellular] <-> H+ [cytosol] + GLCN [cytosol]
   Genes: 1739528_._3_._peg_._2336

28. Ammonia transport via diffusion
   NH3 [extracellular] <-> NH3 [cytosol]
   Genes: 1739528_._3_._peg_._2820

29. hexanesulfonate transport via ABC system
   H2O [cytosol] + ATP [cytosol] + hexanesulfonate [extracellular] -> ADP [cytosol] + Phosphate [cytosol] + H+ [cytosol] + hexanesulfonate [cytosol]
   Genes: 1739528_._3_._peg_._1354

30. iron (II) transport via ABC system
   H2O [cytosol] + ATP [cytosol] + Fe2+ [extracellular] -> ADP [cytosol] + Phosphate [cytosol] + H+ [cytosol] + Fe2+ [cytosol]
   Genes: 1739528_._3_._peg_._912

31. oligopeptide-transporting ATPase, EC 3.6.3.23, 3.A.1.5.-
   H2O [cytosol] + ATP [cytosol] + Gly-Met [extracellular] -> ADP [cytosol] + Phosphate [cytosol] + H+ [cytosol] + Gly-Met [cytosol]
   Genes: (1739528_._3_._peg_._1152 or 1739528_._3_._peg_._1858 or 1739528_._3_._peg_._665) or (1739528_._3_._peg_._1155 or 1739528_._3_._peg_._1856 or 1739528_._3_._peg_._667) or (1739528_._3_._peg_._1153 or 1739528_._3_._peg_._1859 or 1739528_._3_._peg_._666) or (1739528_._3_._peg_._103 or 1739528_._3_._peg_._1855 or 1739528_._3_._peg_._2263 or 1739528_._3_._peg_._2449 or 1739528_._3_._peg_._669 or 1739528_._3_._peg_._755)

32. phosphate-transporting ATPase, EC 3.6.3.27, 3.A.1.7.-, 7.3.2.1
   H2O [cytosol] + ATP [cytosol] + Phosphate [extracellular] <-> ADP [cytosol] + 2 Phosphate [cytosol] + H+ [cytosol]
   Genes: (1739528_._3_._peg_._1044 or 1739528_._3_._peg_._1045) and (1739528_._3_._peg_._1048 or 1739528_._3_._peg_._2519) and 1739528_._3_._peg_._1046 and 1739528_._3_._peg_._1047

33. nonpolar-amino-acid-transporting ATPase, EC 3.6.3.22
   H2O [cytosol] + ATP [cytosol] + L-Methionine [extracellular] -> ADP [cytosol] + Phosphate [cytosol] + L-Methionine [cytosol] + H+ [cytosol]
   Genes: (1739528_._3_._peg_._2419 or 1739528_._3_._peg_._2421 or 1739528_._3_._peg_._259 or 1739528_._3_._peg_._414) and 1739528_._3_._peg_._2423

34. cytochrome oxidase bo3 (ubiquinol-8: 2.5 protons)
   0.5 O2 [cytosol] + 2.5 H+ [cytosol] + Ubiquinol-8 [cytosol] -> H2O [cytosol] + 2.5 H+ [extracellular] + Ubiquinone-8 [cytosol]
   Genes: (1739528_._3_._peg_._291 or 1739528_._3_._peg_._292 or 1739528_._3_._peg_._584) and (1739528_._3_._peg_._291 or 1739528_._3_._peg_._292 or 1739528_._3_._peg_._585)

35. Choline ABC transport
   H2O [cytosol] + ATP [cytosol] + Choline sulfate [extracellular] -> ADP [cytosol] + Phosphate [cytosol] + H+ [cytosol] + Choline sulfate [cytosol]
   Genes: 1739528_._3_._peg_._347

36. zinc transport via ABC system, EC 3.A.1.15.-, 7.2.2.s
   H2O [cytosol] + ATP [cytosol] + Zn2+ [extracellular] -> ADP [cytosol] + Phosphate [cytosol] + Zn2+ [cytosol] + H+ [cytosol]
   Genes: 1739528_._3_._peg_._2338

37. choline transport via ABC system
   H2O [cytosol] + ATP [cytosol] + Choline [extracellular] -> ADP [cytosol] + Phosphate [cytosol] + H+ [cytosol] + Choline [cytosol]
   Genes: 1739528_._3_._peg_._347

38. oligopeptide-transporting ATPase, EC 3.6.3.23, 3.A.1.5.-
   H2O [cytosol] + ATP [cytosol] + ala-L-asp-L [extracellular] -> ADP [cytosol] + Phosphate [cytosol] + H+ [cytosol] + ala-L-asp-L [cytosol]
   Genes: (1739528_._3_._peg_._1152 or 1739528_._3_._peg_._1858 or 1739528_._3_._peg_._665) or (1739528_._3_._peg_._1155 or 1739528_._3_._peg_._1856 or 1739528_._3_._peg_._667) or (1739528_._3_._peg_._1153 or 1739528_._3_._peg_._1859 or 1739528_._3_._peg_._666) or (1739528_._3_._peg_._103 or 1739528_._3_._peg_._1855 or 1739528_._3_._peg_._2263 or 1739528_._3_._peg_._2449 or 1739528_._3_._peg_._669 or 1739528_._3_._peg_._755)

39. melibiose transport in via symport
   H+ [extracellular] + Melibiose [extracellular] <-> H+ [cytosol] + Melibiose [cytosol]
   Genes: 1739528_._3_._peg_._906

40. ethanesulfonate transport via ABC system
   H2O [cytosol] + ATP [cytosol] + ethanesulfonate [extracellular] -> ADP [cytosol] + Phosphate [cytosol] + H+ [cytosol] + ethanesulfonate [cytosol]
   Genes: 1739528_._3_._peg_._1354

41. ATP phosphohydrolase (taurine-importing), EC 3.6.3.36, 3.A.1.17.-
   H2O [cytosol] + ATP [cytosol] + Taurine [extracellular] -> ADP [cytosol] + Phosphate [cytosol] + H+ [cytosol] + Taurine [cytosol]
   Genes: 1739528_._3_._peg_._1354

42. Gly-Phe ABC transporters, EC 3.A.1.5.-
   H2O [cytosol] + ATP [cytosol] + Gly-Phe [extracellular] -> ADP [cytosol] + Phosphate [cytosol] + H+ [cytosol] + Gly-Phe [cytosol]
   Genes: (1739528_._3_._peg_._1152 or 1739528_._3_._peg_._1858 or 1739528_._3_._peg_._665) or (1739528_._3_._peg_._1155 or 1739528_._3_._peg_._1856 or 1739528_._3_._peg_._667) or (1739528_._3_._peg_._1153 or 1739528_._3_._peg_._1859 or 1739528_._3_._peg_._666) or (1739528_._3_._peg_._103 or 1739528_._3_._peg_._1855 or 1739528_._3_._peg_._2263 or 1739528_._3_._peg_._2449 or 1739528_._3_._peg_._669 or 1739528_._3_._peg_._755)

43. D-serine transport via proton symport, EC 2.A.3.1.-
   H+ [extracellular] + D-Serine [extracellular] <-> H+ [cytosol] + D-Serine [cytosol]
   Genes: 1739528_._3_._peg_._1000

44. SERt2, EC 2.A.42.-.-
   L-Serine [extracellular] + H+ [extracellular] <-> L-Serine [cytosol] + H+ [cytosol]
   Genes: 1739528_._3_._peg_._1000

45. D-xylose transport in via proton symport
   H+ [extracellular] + Xylose [extracellular] <-> H+ [cytosol] + Xylose [cytosol]
   Genes: 1739528_._3_._peg_._471

46. D-methionine transport via ABC system, EC 7.4.2.j
   H2O [cytosol] + ATP [cytosol] + D-Methionine [extracellular] -> ADP [cytosol] + Phosphate [cytosol] + H+ [cytosol] + D-Methionine [cytosol]
   Genes: (1739528_._3_._peg_._2419 or 1739528_._3_._peg_._2421 or 1739528_._3_._peg_._259 or 1739528_._3_._peg_._414) and 1739528_._3_._peg_._2423

47. Butyro-betaine ABC transport
   H2O [cytosol] + ATP [cytosol] + Butyro-betaine [extracellular] -> ADP [cytosol] + Phosphate [cytosol] + H+ [cytosol] + Butyro-betaine [cytosol]
   Genes: (1739528_._3_._peg_._1567 or 1739528_._3_._peg_._2171) and (1739528_._3_._peg_._1567 or 1739528_._3_._peg_._2172) and (1739528_._3_._peg_._1568 or 1739528_._3_._peg_._2173)

48. Gly-Cys ABC transporters, EC 3.A.1.5.-
   H2O [cytosol] + ATP [cytosol] + Gly-Cys [extracellular] -> ADP [cytosol] + Phosphate [cytosol] + H+ [cytosol] + Gly-Cys [cytosol]
   Genes: (1739528_._3_._peg_._1152 or 1739528_._3_._peg_._1858 or 1739528_._3_._peg_._665) or (1739528_._3_._peg_._1155 or 1739528_._3_._peg_._1856 or 1739528_._3_._peg_._667) or (1739528_._3_._peg_._1153 or 1739528_._3_._peg_._1859 or 1739528_._3_._peg_._666) or (1739528_._3_._peg_._103 or 1739528_._3_._peg_._1855 or 1739528_._3_._peg_._2263 or 1739528_._3_._peg_._2449 or 1739528_._3_._peg_._669 or 1739528_._3_._peg_._755)

49. Xanthine ion-coupled transport, EC 2.A.40.-.-
   H+ [extracellular] + XAN [extracellular] <-> H+ [cytosol] + XAN [cytosol]
   Genes: 1739528_._3_._peg_._216

50. oligopeptide-transporting ATPase, EC 3.6.3.23, 3.A.1.5.-
   H2O [cytosol] + ATP [cytosol] + Gly-Gln [extracellular] -> ADP [cytosol] + Phosphate [cytosol] + H+ [cytosol] + Gly-Gln [cytosol]
   Genes: (1739528_._3_._peg_._1152 or 1739528_._3_._peg_._1858 or 1739528_._3_._peg_._665) or (1739528_._3_._peg_._1155 or 1739528_._3_._peg_._1856 or 1739528_._3_._peg_._667) or (1739528_._3_._peg_._1153 or 1739528_._3_._peg_._1859 or 1739528_._3_._peg_._666) or (1739528_._3_._peg_._103 or 1739528_._3_._peg_._1855 or 1739528_._3_._peg_._2263 or 1739528_._3_._peg_._2449 or 1739528_._3_._peg_._669 or 1739528_._3_._peg_._755)

51. riboflavin transport in via proton symport
   H+ [extracellular] + Riboflavin [extracellular] <-> H+ [cytosol] + Riboflavin [cytosol]
   Genes: 1739528_._3_._peg_._2605

52. ATP phosphohydrolase (disaccharide-importing), EC 3.6.3.18
   H2O [cytosol] + ATP [cytosol] + Amylotriose [extracellular] -> ADP [cytosol] + Phosphate [cytosol] + H+ [cytosol] + Amylotriose [cytosol]
   Genes: 1739528_._3_._peg_._959

53. D-alanine transport via proton symport, EC 2.A.3.1.-
   H+ [extracellular] + D-Alanine [extracellular] <-> H+ [cytosol] + D-Alanine [cytosol]
   Genes: 1739528_._3_._peg_._1000 or 1739528_._3_._peg_._1000

54. monosaccharide-transporting ATPase, EC 3.6.3.17
   H2O [cytosol] + ATP [cytosol] + Thyminose [extracellular] -> ADP [cytosol] + Phosphate [cytosol] + H+ [cytosol] + Thyminose [cytosol]
   Genes: 1739528_._3_._peg_._124 and 1739528_._3_._peg_._125 and 1739528_._3_._peg_._126

55. Maltose-ABC transport, EC 3.6.3.18, 3.6.3.19, 3.A.1.1.-
   H2O [cytosol] + ATP [cytosol] + Maltose [extracellular] -> ADP [cytosol] + Phosphate [cytosol] + H+ [cytosol] + Maltose [cytosol]
   Genes: 1739528_._3_._peg_._959

56. Isethionate transport via ABC system
   H2O [cytosol] + ATP [cytosol] + Isethionate [extracellular] -> ADP [cytosol] + Phosphate [cytosol] + H+ [cytosol] + Isethionate [cytosol]
   Genes: 1739528_._3_._peg_._1354

57. butanesulfonate transport via ABC system
   H2O [cytosol] + ATP [cytosol] + butanesulfonate [extracellular] -> ADP [cytosol] + Phosphate [cytosol] + H+ [cytosol] + butanesulfonate [cytosol]
   Genes: 1739528_._3_._peg_._1354

58. L-lysine reversible transport via proton symport
   L-Lysine [extracellular] + H+ [extracellular] <-> L-Lysine [cytosol] + H+ [cytosol]
   Genes: 1739528_._3_._peg_._389 or 1739528_._3_._peg_._699

59. Glycine betaine transport via ABC system, EC 3.A.1.12.-
   H2O [cytosol] + ATP [cytosol] + BET [extracellular] -> ADP [cytosol] + Phosphate [cytosol] + H+ [cytosol] + BET [cytosol]
   Genes: ((1739528_._3_._peg_._1567 or 1739528_._3_._peg_._2171) and (1739528_._3_._peg_._1567 or 1739528_._3_._peg_._2172) and (1739528_._3_._peg_._1568 or 1739528_._3_._peg_._2173)) or (1739528_._3_._peg_._1568 or 1739528_._3_._peg_._2173)

60. Gly-Try ABC transporters, EC 3.A.1.5.-
   H2O [cytosol] + ATP [cytosol] + Gly-Tyr [extracellular] -> ADP [cytosol] + Phosphate [cytosol] + H+ [cytosol] + Gly-Tyr [cytosol]
   Genes: (1739528_._3_._peg_._1152 or 1739528_._3_._peg_._1858 or 1739528_._3_._peg_._665) or (1739528_._3_._peg_._1155 or 1739528_._3_._peg_._1856 or 1739528_._3_._peg_._667) or (1739528_._3_._peg_._1153 or 1739528_._3_._peg_._1859 or 1739528_._3_._peg_._666) or (1739528_._3_._peg_._103 or 1739528_._3_._peg_._1855 or 1739528_._3_._peg_._2263 or 1739528_._3_._peg_._2449 or 1739528_._3_._peg_._669 or 1739528_._3_._peg_._755)

61. ATP phosphohydrolase (ferric-ion-transporting), EC 3.6.3.30, 7.2.2.e
   H2O [cytosol] + ATP [cytosol] + fe3 [extracellular] -> ADP [cytosol] + Phosphate [cytosol] + H+ [cytosol] + fe3 [cytosol]

62. Proton sodium antiport
   H+ [cytosol] + Na+ [extracellular] <-> H+ [extracellular] + Na+ [cytosol]
   Genes: 1739528_._3_._peg_._2926 or 1739528_._3_._peg_._2810 or 1739528_._3_._peg_._2810

63. manganese transport in via proton symport, EC 2.A.55.-.-
   Mn2+ [extracellular] + H+ [extracellular] -> Mn2+ [cytosol] + H+ [cytosol]
   Genes: 1739528_._3_._peg_._1196 or 1739528_._3_._peg_._1383

64. cobalt transport in/out via permease (no H+)
   Co2+ [cytosol] <-> Co2+ [extracellular]
   Genes: 1739528_._3_._peg_._1075 or 1739528_._3_._peg_._2910

65. arsenobetaine transport in via ABC system
   H2O [cytosol] + ATP [cytosol] + ARSENOBETAINE [extracellular] -> ADP [cytosol] + Phosphate [cytosol] + H+ [cytosol] + ARSENOBETAINE [cytosol]
   Genes: (1739528_._3_._peg_._1567 or 1739528_._3_._peg_._2171) and (1739528_._3_._peg_._1567 or 1739528_._3_._peg_._2172) and (1739528_._3_._peg_._1568 or 1739528_._3_._peg_._2173)

66. L-methionine S-oxide transport via ABC system
   H2O [cytosol] + ATP [cytosol] + L-Methionine S-oxide [extracellular] -> ADP [cytosol] + Phosphate [cytosol] + H+ [cytosol] + L-Methionine S-oxide [cytosol]
   Genes: (1739528_._3_._peg_._2419 or 1739528_._3_._peg_._2421 or 1739528_._3_._peg_._259 or 1739528_._3_._peg_._414) and 1739528_._3_._peg_._2423

67. Mercury (Hg+2) ABC transporter
   H2O [cytosol] + ATP [cytosol] + Hg2+ [cytosol] -> ADP [cytosol] + Phosphate [cytosol] + H+ [cytosol] + Hg2+ [extracellular]
   Genes: 1739528_._3_._peg_._2010 or 1739528_._3_._peg_._2200 or 1739528_._3_._peg_._348

68. oligopeptide-transporting ATPase, EC 3.6.3.23, 3.A.1.5.-
   H2O [cytosol] + ATP [cytosol] + Ala-Leu [extracellular] -> ADP [cytosol] + Phosphate [cytosol] + H+ [cytosol] + Ala-Leu [cytosol]
   Genes: (1739528_._3_._peg_._1152 or 1739528_._3_._peg_._1858 or 1739528_._3_._peg_._665) or (1739528_._3_._peg_._1155 or 1739528_._3_._peg_._1856 or 1739528_._3_._peg_._667) or (1739528_._3_._peg_._1153 or 1739528_._3_._peg_._1859 or 1739528_._3_._peg_._666) or (1739528_._3_._peg_._103 or 1739528_._3_._peg_._1855 or 1739528_._3_._peg_._2263 or 1739528_._3_._peg_._2449 or 1739528_._3_._peg_._669 or 1739528_._3_._peg_._755)

69. cysteate transport via ABC system
   H2O [cytosol] + ATP [cytosol] + L-Cysteate [extracellular] -> ADP [cytosol] + Phosphate [cytosol] + H+ [cytosol] + L-Cysteate [cytosol]
   Genes: 1739528_._3_._peg_._1354

70. oligopeptide-transporting ATPase, EC 3.6.3.23
   H2O [cytosol] + ATP [cytosol] + gly-asp-L [extracellular] -> ADP [cytosol] + Phosphate [cytosol] + H+ [cytosol] + gly-asp-L [cytosol]
   Genes: (1739528_._3_._peg_._1152 or 1739528_._3_._peg_._1858 or 1739528_._3_._peg_._665) or (1739528_._3_._peg_._1155 or 1739528_._3_._peg_._1856 or 1739528_._3_._peg_._667) or (1739528_._3_._peg_._1153 or 1739528_._3_._peg_._1859 or 1739528_._3_._peg_._666) or (1739528_._3_._peg_._103 or 1739528_._3_._peg_._1855 or 1739528_._3_._peg_._2263 or 1739528_._3_._peg_._2449 or 1739528_._3_._peg_._669 or 1739528_._3_._peg_._755)

71. MOPS transport via ABC system
   H2O [cytosol] + ATP [cytosol] + MOPS [extracellular] -> ADP [cytosol] + Phosphate [cytosol] + H+ [cytosol] + MOPS [cytosol]
   Genes: 1739528_._3_._peg_._1354

72. cytochrome oxidase bd (menaquinol-8: 2 protons)
   0.5 O2 [cytosol] + 2 H+ [cytosol] + Menaquinol 8 [cytosol] -> H2O [cytosol] + 2 H+ [extracellular] + Menaquinone 8 [cytosol]
   Genes: (1739528_._3_._peg_._291 or 1739528_._3_._peg_._292 or 1739528_._3_._peg_._584) or (1739528_._3_._peg_._291 or 1739528_._3_._peg_._292 or 1739528_._3_._peg_._585)

73. Crotono-betaine ABC transport
   H2O [cytosol] + ATP [cytosol] + crotonobetaine [extracellular] -> ADP [cytosol] + Phosphate [cytosol] + H+ [cytosol] + crotonobetaine [cytosol]
   Genes: (1739528_._3_._peg_._1567 or 1739528_._3_._peg_._2171) and (1739528_._3_._peg_._1567 or 1739528_._3_._peg_._2172) and (1739528_._3_._peg_._1568 or 1739528_._3_._peg_._2173)

74. sulfoacetate transport via ABC system
   H2O [cytosol] + ATP [cytosol] + Sulfoacetate [extracellular] -> ADP [cytosol] + Phosphate [cytosol] + H+ [cytosol] + Sulfoacetate [cytosol]
   Genes: 1739528_._3_._peg_._1354

75. Dipeptide transport via ABC system (gly-pro-L), EC 3.A.1.5.-
   H2O [cytosol] + ATP [cytosol] + gly-pro-L [extracellular] -> ADP [cytosol] + Phosphate [cytosol] + H+ [cytosol] + gly-pro-L [cytosol]
   Genes: (1739528_._3_._peg_._1152 or 1739528_._3_._peg_._1858 or 1739528_._3_._peg_._665) or (1739528_._3_._peg_._1155 or 1739528_._3_._peg_._1856 or 1739528_._3_._peg_._667) or (1739528_._3_._peg_._1153 or 1739528_._3_._peg_._1859 or 1739528_._3_._peg_._666) or (1739528_._3_._peg_._103 or 1739528_._3_._peg_._1855 or 1739528_._3_._peg_._2263 or 1739528_._3_._peg_._2449 or 1739528_._3_._peg_._669 or 1739528_._3_._peg_._755)

76. maltohexaose transport via ABC system
   H2O [cytosol] + ATP [cytosol] + Maltohexaose [extracellular] -> ADP [cytosol] + Phosphate [cytosol] + H+ [cytosol] + Maltohexaose [cytosol]
   Genes: 1739528_._3_._peg_._959

77. Gly-Leu ABC transporters, EC 3.A.1.5.-
   H2O [cytosol] + ATP [cytosol] + Gly-Leu [extracellular] -> ADP [cytosol] + Phosphate [cytosol] + H+ [cytosol] + Gly-Leu [cytosol]
   Genes: (1739528_._3_._peg_._1152 or 1739528_._3_._peg_._1858 or 1739528_._3_._peg_._665) or (1739528_._3_._peg_._1155 or 1739528_._3_._peg_._1856 or 1739528_._3_._peg_._667) or (1739528_._3_._peg_._1153 or 1739528_._3_._peg_._1859 or 1739528_._3_._peg_._666) or (1739528_._3_._peg_._103 or 1739528_._3_._peg_._1855 or 1739528_._3_._peg_._2263 or 1739528_._3_._peg_._2449 or 1739528_._3_._peg_._669 or 1739528_._3_._peg_._755)

78. ABC-type manganese permease complex, EC 3.6.3.35, 3.A.1.15.-, 7.2.2.c
   H2O [cytosol] + ATP [cytosol] + Mn2+ [extracellular] -> ADP [cytosol] + Phosphate [cytosol] + Mn2+ [cytosol] + H+ [cytosol]
   Genes: 1739528_._3_._peg_._1373 and 1739528_._3_._peg_._1374 and 1739528_._3_._peg_._1375

79. O2 transport via diffusion
   O2 [extracellular] <-> O2 [cytosol]

80. Dipeptide transport via ABC system (gly-glu)
   H2O [cytosol] + ATP [cytosol] + gly-glu-L [extracellular] -> ADP [cytosol] + Phosphate [cytosol] + H+ [cytosol] + gly-glu-L [cytosol]
   Genes: (1739528_._3_._peg_._1152 or 1739528_._3_._peg_._1858 or 1739528_._3_._peg_._665) or (1739528_._3_._peg_._1155 or 1739528_._3_._peg_._1856 or 1739528_._3_._peg_._667) or (1739528_._3_._peg_._1153 or 1739528_._3_._peg_._1859 or 1739528_._3_._peg_._666) or (1739528_._3_._peg_._103 or 1739528_._3_._peg_._1855 or 1739528_._3_._peg_._2263 or 1739528_._3_._peg_._2449 or 1739528_._3_._peg_._669 or 1739528_._3_._peg_._755)

81. methanesulfonate transport via ABC system
   H2O [cytosol] + ATP [cytosol] + methanesulfonate [extracellular] -> ADP [cytosol] + Phosphate [cytosol] + H+ [cytosol] + methanesulfonate [cytosol]
   Genes: 1739528_._3_._peg_._1354

82. oligopeptide-transporting ATPase, EC 3.6.3.23, 3.A.1.5.-
   H2O [cytosol] + ATP [cytosol] + Ala-Gln [extracellular] -> ADP [cytosol] + Phosphate [cytosol] + H+ [cytosol] + Ala-Gln [cytosol]
   Genes: (1739528_._3_._peg_._1152 or 1739528_._3_._peg_._1858 or 1739528_._3_._peg_._665) or (1739528_._3_._peg_._1155 or 1739528_._3_._peg_._1856 or 1739528_._3_._peg_._667) or (1739528_._3_._peg_._1153 or 1739528_._3_._peg_._1859 or 1739528_._3_._peg_._666) or (1739528_._3_._peg_._103 or 1739528_._3_._peg_._1855 or 1739528_._3_._peg_._2263 or 1739528_._3_._peg_._2449 or 1739528_._3_._peg_._669 or 1739528_._3_._peg_._755)

83. Uracil permease, EC 2.A.40.-.-
   H+ [extracellular] + Uracil [extracellular] <-> H+ [cytosol] + Uracil [cytosol]
   Genes: 1739528_._3_._peg_._2684

84. ATP phosphohydrolase (polar-amino-acid-importing), EC 3.6.3.21, 7.4.2.1
   H2O [cytosol] + ATP [cytosol] + L-Glutamine [extracellular] -> ADP [cytosol] + Phosphate [cytosol] + L-Glutamine [cytosol] + H+ [cytosol]
   Genes: 1739528_._3_._peg_._1228 or 1739528_._3_._peg_._2066

85. Dipeptide transport via ABC system (met-ala), EC 3.A.1.5.-
   H2O [cytosol] + ATP [cytosol] + met-L-ala-L [extracellular] -> ADP [cytosol] + Phosphate [cytosol] + H+ [cytosol] + met-L-ala-L [cytosol]
   Genes: (1739528_._3_._peg_._1152 or 1739528_._3_._peg_._1858 or 1739528_._3_._peg_._665) or (1739528_._3_._peg_._1155 or 1739528_._3_._peg_._1856 or 1739528_._3_._peg_._667) or (1739528_._3_._peg_._1153 or 1739528_._3_._peg_._1859 or 1739528_._3_._peg_._666) or (1739528_._3_._peg_._103 or 1739528_._3_._peg_._1855 or 1739528_._3_._peg_._2263 or 1739528_._3_._peg_._2449 or 1739528_._3_._peg_._669 or 1739528_._3_._peg_._755)

86. Dipeptide transport via ABC system (gly-asn), EC 3.A.1.5.-
   H2O [cytosol] + ATP [cytosol] + gly-asn-L [extracellular] -> ADP [cytosol] + Phosphate [cytosol] + H+ [cytosol] + gly-asn-L [cytosol]
   Genes: (1739528_._3_._peg_._1152 or 1739528_._3_._peg_._1858 or 1739528_._3_._peg_._665) or (1739528_._3_._peg_._1155 or 1739528_._3_._peg_._1856 or 1739528_._3_._peg_._667) or (1739528_._3_._peg_._1153 or 1739528_._3_._peg_._1859 or 1739528_._3_._peg_._666) or (1739528_._3_._peg_._103 or 1739528_._3_._peg_._1855 or 1739528_._3_._peg_._2263 or 1739528_._3_._peg_._2449 or 1739528_._3_._peg_._669 or 1739528_._3_._peg_._755)

87. Potassium uptake, EC 1.A.1.-.-
   K+ [extracellular] <-> K+ [cytosol]
   Genes: 1739528_._3_._peg_._2974

88. oligopeptide-transporting ATPase, EC 3.6.3.23, 3.A.1.5.-
   H2O [cytosol] + ATP [cytosol] + Ala-His [extracellular] -> ADP [cytosol] + Phosphate [cytosol] + H+ [cytosol] + Ala-His [cytosol]
   Genes: (1739528_._3_._peg_._1152 or 1739528_._3_._peg_._1858 or 1739528_._3_._peg_._665) or (1739528_._3_._peg_._1155 or 1739528_._3_._peg_._1856 or 1739528_._3_._peg_._667) or (1739528_._3_._peg_._1153 or 1739528_._3_._peg_._1859 or 1739528_._3_._peg_._666) or (1739528_._3_._peg_._103 or 1739528_._3_._peg_._1855 or 1739528_._3_._peg_._2263 or 1739528_._3_._peg_._2449 or 1739528_._3_._peg_._669 or 1739528_._3_._peg_._755)

89. thiamine transport via ABC system, EC 7.6.2.p
   H2O [cytosol] + ATP [cytosol] + Thiamin [extracellular] -> ADP [cytosol] + Phosphate [cytosol] + H+ [cytosol] + Thiamin [cytosol]
   Genes: 1739528_._3_._peg_._112 and 1739528_._3_._peg_._113

90. Myo-inositol transporter 1
   H+ [extracellular] + L-Inositol [extracellular] <-> H+ [cytosol] + L-Inositol [cytosol]
   Genes: 1739528_._3_._peg_._1699 or 1739528_._3_._peg_._2319

91. CO2 transporter via diffusion
   CO2 [extracellular] <-> CO2 [cytosol]

92. Pantothenate sodium symporter
   PAN [extracellular] + Na+ [extracellular] -> PAN [cytosol] + Na+ [cytosol]

93. Menaquinone transport
   Menaquinone 7 [extracellular] -> Menaquinone 7 [cytosol]

94. Heme transport via ABC system
   H2O [cytosol] + ATP [cytosol] + Heme [extracellular] -> ADP [cytosol] + Phosphate [cytosol] + Heme [cytosol] + H+ [cytosol]

95. L-tryptophan transport in via proton symport, EC 2.A.3.1.-
   L-Tryptophan [extracellular] + H+ [extracellular] -> L-Tryptophan [cytosol] + H+ [cytosol]

96. folate transport via proton simport
   H+ [extracellular] + Folate [extracellular] -> H+ [cytosol] + Folate [cytosol]

97. chlorideion transport out via diffusion
   Cl- [extracellular] -> Cl- [cytosol]

98. nonpolar-amino-acid-transporting ATPase, EC 3.6.3.22
   H2O [cytosol] + ATP [cytosol] + L-Valine [extracellular] -> ADP [cytosol] + Phosphate [cytosol] + H+ [cytosol] + L-Valine [cytosol]

99. nonpolar-amino-acid-transporting ATPase, EC 3.6.3.22
   H2O [cytosol] + ATP [cytosol] + L-Isoleucine [extracellular] -> ADP [cytosol] + Phosphate [cytosol] + H+ [cytosol] + L-Isoleucine [cytosol]

100. calcium transport in/out via proton antiporter, EC 2.A.19.-.-
   Ca2+ [extracellular] + H+ [cytosol] -> Ca2+ [cytosol] + H+ [extracellular]

101. spermidine transport via ABC system, EC 3.6.3.31
   H2O [cytosol] + ATP [cytosol] + Spermidine [extracellular] -> ADP [cytosol] + Phosphate [cytosol] + H+ [cytosol] + Spermidine [cytosol]

102. ATP phosphohydrolase (polar-amino-acid-importing), EC 3.6.3.21, 3.A.1.3.-
   H2O [cytosol] + ATP [cytosol] + L-Arginine [extracellular] -> ADP [cytosol] + Phosphate [cytosol] + L-Arginine [cytosol] + H+ [cytosol]

103. NMN permease
   Nicotinamide ribonucleotide [extracellular] -> Nicotinamide ribonucleotide [cytosol]

104. Octadecanoate transport via proton symport
   H+ [extracellular] + ocdca [extracellular] -> H+ [cytosol] + ocdca [cytosol]

105. sulfate transport in via proton symport, EC 2.A.53.-.-
   Sulfate [extracellular] + H+ [extracellular] -> Sulfate [cytosol] + H+ [cytosol]

106. Copper transport via ABC system
   H2O [cytosol] + ATP [cytosol] + Cu2+ [extracellular] -> ADP [cytosol] + Phosphate [cytosol] + Cu2+ [cytosol] + H+ [cytosol]
   Genes: 1739528_._3_._peg_._2010 or 1739528_._3_._peg_._2200 or 1739528_._3_._peg_._348

107. Copper-transporting ATPase, EC 3.6.3.-, 3.6.3.4, 3.A.3.-.-
   H2O [cytosol] + ATP [cytosol] + Cu2+ [cytosol] -> ADP [cytosol] + Phosphate [cytosol] + Cu2+ [extracellular] + H+ [cytosol]
   Genes: 1739528_._3_._peg_._2010 or 1739528_._3_._peg_._2200 or 1739528_._3_._peg_._348

108. Mg2+-importing ATPase, EC 3.6.3.2, 7.2.2.m
   H2O [cytosol] + ATP [cytosol] + Mg [extracellular] -> ADP [cytosol] + Phosphate [cytosol] + H+ [cytosol] + Mg [cytosol]

109. magnesium transport in/out via permease (no H+), EC 1.A.35.-.-
   Mg [cytosol] <-> Mg [extracellular]
   Genes: 1739528_._3_._peg_._1075 or 1739528_._3_._peg_._2910

110. monosaccharide-transporting ATPase, EC 3.6.3.17
   H2O [cytosol] + ATP [cytosol] + D-Ribose [extracellular] -> ADP [cytosol] + Phosphate [cytosol] + H+ [cytosol] + D-Ribose [cytosol]
   Genes: 1739528_._3_._peg_._124 and 1739528_._3_._peg_._125 and 1739528_._3_._peg_._126

111. D-ribose transport out via ABC system, EC 3.A.1.2.-
   H2O [cytosol] + ATP [cytosol] + D-Ribose [cytosol] -> ADP [cytosol] + Phosphate [cytosol] + H+ [cytosol] + D-Ribose [extracellular]
   Genes: 1739528_._3_._peg_._124 and 1739528_._3_._peg_._125 and 1739528_._3_._peg_._126

Genes: 1739528_._3_._peg_._291, 1739528_._3_._peg_._292, 1739528_._3_._peg_._584, 1739528_._3_._peg_._2419, 1739528_._3_._peg_._2421, 1739528_._3_._peg_._259, 1739528_._3_._peg_._414, 1739528_._3_._peg_._2423, 1739528_._3_._peg_._2010, 1739528_._3_._peg_._2200, 1739528_._3_._peg_._348, 1739528_._3_._peg_._1000, 1739528_._3_._peg_._1152, 1739528_._3_._peg_._1858, 1739528_._3_._peg_._665, 1739528_._3_._peg_._1155, 1739528_._3_._peg_._1856, 1739528_._3_._peg_._667, 1739528_._3_._peg_._1153, 1739528_._3_._peg_._1859, 1739528_._3_._peg_._666, 1739528_._3_._peg_._103, 1739528_._3_._peg_._1855, 1739528_._3_._peg_._2263, 1739528_._3_._peg_._2449, 1739528_._3_._peg_._669, 1739528_._3_._peg_._755, 1739528_._3_._peg_._2089, 1739528_._3_._peg_._232, 1739528_._3_._peg_._601, 1739528_._3_._peg_._855, 1739528_._3_._peg_._2581, 1739528_._3_._peg_._786, 1739528_._3_._peg_._788, 1739528_._3_._peg_._787, 1739528_._3_._peg_._2095, 1739528_._3_._peg_._2097, 1739528_._3_._peg_._2336, 1739528_._3_._peg_._2820, 1739528_._3_._peg_._1354, 1739528_._3_._peg_._912, 1739528_._3_._peg_._1457, 1739528_._3_._peg_._1044, 1739528_._3_._peg_._1045, 1739528_._3_._peg_._1048, 1739528_._3_._peg_._2519, 1739528_._3_._peg_._1046, 1739528_._3_._peg_._1047, 1739528_._3_._peg_._585, 1739528_._3_._peg_._347, 1739528_._3_._peg_._2338, 1739528_._3_._peg_._2128, 1739528_._3_._peg_._906, 1739528_._3_._peg_._1512, 1739528_._3_._peg_._802, 1739528_._3_._peg_._1513, 1739528_._3_._peg_._161, 1739528_._3_._peg_._471, 1739528_._3_._peg_._1567, 1739528_._3_._peg_._2171, 1739528_._3_._peg_._2172, 1739528_._3_._peg_._1568, 1739528_._3_._peg_._2173, 1739528_._3_._peg_._252, 1739528_._3_._peg_._2835, 1739528_._3_._peg_._74, 1739528_._3_._peg_._254, 1739528_._3_._peg_._2837, 1739528_._3_._peg_._76, 1739528_._3_._peg_._216, 1739528_._3_._peg_._2605, 1739528_._3_._peg_._959, 1739528_._3_._peg_._838, 1739528_._3_._peg_._840, 1739528_._3_._peg_._718, 1739528_._3_._peg_._716, 1739528_._3_._peg_._809, 1739528_._3_._peg_._717, 1739528_._3_._peg_._124, 1739528_._3_._peg_._125, 1739528_._3_._peg_._126, 1739528_._3_._peg_._389, 1739528_._3_._peg_._699, 1739528_._3_._peg_._2926, 1739528_._3_._peg_._2810, 1739528_._3_._peg_._1196, 1739528_._3_._peg_._1383, 1739528_._3_._peg_._1075, 1739528_._3_._peg_._2910, 1739528_._3_._peg_._2049, 1739528_._3_._peg_._1373, 1739528_._3_._peg_._1374, 1739528_._3_._peg_._1375, 1739528_._3_._peg_._2684, 1739528_._3_._peg_._1228, 1739528_._3_._peg_._2066, 1739528_._3_._peg_._2974, 1739528_._3_._peg_._112, 1739528_._3_._peg_._113, 1739528_._3_._peg_._1503, 1739528_._3_._peg_._183, 1739528_._3_._peg_._2226, 1739528_._3_._peg_._457, 1739528_._3_._peg_._681, 1739528_._3_._peg_._733, 1739528_._3_._peg_._1509, 1739528_._3_._peg_._2224, 1739528_._3_._peg_._456, 1739528_._3_._peg_._677, 1739528_._3_._peg_._730, 1739528_._3_._peg_._1508, 1739528_._3_._peg_._181, 1739528_._3_._peg_._2223, 1739528_._3_._peg_._458, 1739528_._3_._peg_._539, 1739528_._3_._peg_._731, 1739528_._3_._peg_._1699, 1739528_._3_._peg_._2319

Subsystem: Transport